One subsystem of AGORA2 Klebsiella quasipneumoniae 700603, a genome-scale metabolic model of Klebsiella quasipneumoniae 700603, version 2.01: 19 reactions and 26 genes.
Reactions are grouped by the subsystem they have in other AGORA2 strains.

1. 2-Oxo-2,5-dihydrofuran-5-acetate delta3-delat2-isomerase, EC 5.3.3.4
   Muconolactone ⇌ 5-Oxo-4,5-dihydrofuran-2-acetate  (cytoplasm)
   Genes: KP700603_RS19010

2. 3-oxoadipate enol-lactone hydrolase, EC 3.1.1.24
   5-Oxo-4,5-dihydrofuran-2-acetate + H2O → 3-Oxoadipate + H+  (cytoplasm)
   Genes: KP700603_RS06570 or KP700603_RS01025

3. 4-oxalocrotonate tautomerase, EC 5.3.2.6
   2-Hydroxymuconate ⇌ 4-Oxalocrotonate  (cytoplasm)
   Genes: KP700603_RS16100 or WP_004202976.1

4. protocatechuate 3,4-dioxygenase, EC 1.13.11.3
   Protocatechuate + O2 → 3-Carboxy-cis,cis-muconate + 2 H+  (cytoplasm)
   Genes: KP700603_RS18630 or KP700603_RS18635

5. 2-Carboxy-2,5-dihydro-5-oxofuran-2-acetate lyase (decyclizing), EC 5.5.1.2
   2-Carboxy-2,5-dihydro-5-oxofuran-2-acetate ⇌ 3-Carboxy-cis,cis-muconate + H+  (cytoplasm)
   Genes: KP700603_RS01020 or WP_004887002.1

6. benzoate 1,2-dioxygenase, EC 1.14.12.10
   benzoate + H+ + NADH + O2 → cis-1,2-dihydroxycyclohexa-3,5-diene-1-carboxylate + NAD+  (cytoplasm)
   Genes: KP700603_RS19025 or KP700603_RS19020 or WP_004151769.1

7. 1,2-dihydrodihydroxybenzoate dehydrogenase, EC 1.3.1.25
   cis-1,2-dihydroxycyclohexa-3,5-diene-1-carboxylate + NAD+ → Catechol + CO2 + H+ + NADH  (cytoplasm)
   Genes: KP700603_RS19035 or WP_004885753.1

8. catechol 1,2-dioxygenase, EC 1.13.11.1
   Catechol + O2 → cis,cis-Muconate + H+  (cytoplasm)
   Genes: KP700603_RS19015 or WP_004202696.1 or KP700603_RS19015 or WP_004202696.1

9. muconate cycloisomerase, EC 5.5.1.1
   cis,cis-Muconate + H+ ⇌ mucolactone  (cytoplasm)
   Genes: KP700603_RS19005

10. Benzoate 1,2-dioxygenase, NADP, EC 1.14.12.10
   benzoate + H+ + NADPH + O2 → cis-1,2-dihydroxycyclohexa-3,5-diene-1-carboxylate + NADP+  (cytoplasm)
   Genes: KP700603_RS19025 or KP700603_RS19020 or WP_004151769.1

11. benzoate 1,2-dioxygenase
   H+ + NADH + O2 + Toluate → cis-1,2-Dihydroxy-4-methylcyclohexa-3,5-diene-1-carboxylate + NAD+  (cytoplasm)
   Genes: KP700603_RS25030

12. benzoylformate carboxy-lyase
   Benzoylformate + H+ ⇌ Benzaldehyde + CO2  (cytoplasm)
   Genes: KP700603_RS14775 or KP700603_RS25015

13. benzoate,NADH:oxygen oxidoreductase (1,2-hydroxylating)
   benzoate + H+ + NADH + O2 → 1,2-Dihydroxycyclohexa-3,5-diene-1-carboxylate + NAD+  (cytoplasm)
   Genes: WP_004151769.1

14. benzoate 1,2-dioxygenase
   H+ + m-toluate + NADH + O2 → 1,6-Dihydroxy-5-methylcyclohexa-2,4-dienecarboxylate + NAD+  (cytoplasm)
   Genes: KP700603_RS25030

15. 4-Carboxy-2-hydroxymuconate semialdehyde Hydrolase
   4-Carboxy-2-hydroxymuconate semialdehyde + H2O ⇌ 4-Carboxy-2-oxo-4-pentenoate + Formate + H+  (cytoplasm)
   Genes: KP700603_RS07690

16. 4-carboxymuconolactone decarboxylase, EC 4.1.1.44
   2-Carboxy-2,5-dihydro-5-oxofuran-2-acetate + H+ → 5-Oxo-4,5-dihydrofuran-2-acetate + CO2  (cytoplasm)
   Genes: KP700603_RS15505 or KP700603_RS05950 or WP_004886998.1 or KP700603_RS01030 or KP700603_RS08325

17. catechol:oxygen 1,2-oxidoreductase
   3-Chlorocatechol + O2 ⇌ 2-Chloro-cis,cis-muconate + 2 H+  (cytoplasm)
   Genes: WP_004202696.1 or KP700603_RS19015

18. catechol:oxygen 1,2-oxidoreductase
   O2 + 3,4,6-Trichlorocatechol ⇌ 2 H+ + 2,3,5-Trichloro-cis,cis-muconate  (cytoplasm)
   Genes: KP700603_RS19015 or WP_004202696.1

19. catechol 1,2-dioxygenase
   4-Chlorocatechol + O2 ⇌ 3-Chloro-cis,cis-muconate + 2 H+  (cytoplasm)
   Genes: KP700603_RS19015 or WP_004202696.1

Subsystem: Benzoate degradation